One subsystem of CP008896 (sDiegoMart/coralme), a genome-scale metabolic model of an organism or community that the file does not name: 15 reactions and 16 genes.
The model file names no subsystems; reactions are grouped by the subsystem or pathway that their identifiers have in BiGG, VMH, KEGG or MetaCyc, so a group may be only a fragment of its pathway.

- ATP + L-Aspartate ⇌ ADP + 4-Phospho-L-aspartate in the cytosol. Aspartate kinase (EC 2.7.2.4), encoded by G_PA14_52580 [HZ99_09865].
- Phosphate + NADP+ + L-Aspartate 4-semialdehyde ⇌ H+ + NADPH + 4-Phospho-L-aspartate in the cytosol. Aspartate-semialdehyde dehydrogenase (EC 1.2.1.11), encoded by G_PA14_23800 [HZ99_07555].
- ATP + L-Homoserine → ADP + H+ + O-Phospho-L-homoserine in the cytosol. Homoserine kinase (EC 2.7.1.39, 3.1.3.3), encoded by G_PA14_72510 [HZ99_18210] or G_PA14_41830 [HZ99_08690].
- H2O + O-Phospho-L-homoserine → Phosphate + L-Threonine in the cytosol. Threonine synthase (EC 4.2.3.1), encoded by G_PA14_16090 [HZ99_23870].
- H2O + N-Succinyl-LL-2,6-diaminoheptanedioate → Succinate + LL-2,6-Diaminoheptanedioate in the cytosol. Succinyl-diaminopimelate desuccinylase (EC 3.5.1.18), encoded by G_PA14_49380 [HZ99_24085].
- LL-2,6-Diaminoheptanedioate ⇌ Meso-2,6-Diaminoheptanedioate in the cytosol. Diaminopimelate epimerase (EC 5.1.1.7), encoded by G_PA14_69690 [HZ99_16745].
- H+ + Meso-2,6-Diaminoheptanedioate → CO2 + L-Lysine in the cytosol. Diaminopimelate decarboxylase (EC 4.1.1.20), encoded by G_PA14_69670 [HZ99_16740].
- H+ + L-Lysine → CO2 + 1,5-Diaminopentane in the cytosol. Lysine decarboxylase (EC 4.1.1.18, 4.1.1.19), encoded by G_PA14_41020 [HZ99_04340].
- 2-Oxoglutarate + N-Succinyl-LL-2,6-diaminoheptanedioate ⇌ L-Glutamate + N-Succinyl-2-L-amino-6-oxoheptanedioate in the cytosol. Succinyldiaminopimelate transaminase (EC 2.6.1.17, 2.6.1.11), encoded by G_PA14_17030 [HZ99_24130] or G_PA14_06920 [HZ99_15185].
- H+ + L-2-Amino-3-oxobutanoate → CO2 + Aminoacetone in the cytosol. L-2-amino-3-oxobutanoate decarboxylation (spontaneous) (EC 1.1.1.381), encoded by G_PA_s0001 [PA_s0001].
- H+ + NADH + Aminoacetone ⇌ NAD+ + 1-Aminopropan-2-ol in the cytosol. Aminopropanol dehydrogenase reversible (EC 1.1.1.75, 2.3.1.37), no gene assigned.
- NADP+ + L-Homoserine ⇌ H+ + NADPH + L-Aspartate 4-semialdehyde in the cytosol. Homoserine dehydrogenase (NADPH) (EC 1.1.1.3), encoded by G_PA14_16070 [HZ99_23865].
- Pyruvate + L-Aspartate 4-semialdehyde → 2 H2O + H+ + 2,3-Dihydrodipicolinate in the cytosol. Dihydrodipicolinate synthase (EC 2.5.1.72, 4.3.3.7), encoded by G_PA14_51270 [HZ99_25025].
- H+ + NADPH + 2,3-Dihydrodipicolinate → NADP+ + 2,3,4,5-Tetrahydrodipicolinate in the cytosol. Dihydrodipicolinate reductase (NADPH) (EC 1.3.1.26, 1.17.1.8), encoded by G_PA14_62940 [HZ99_22175].
- H2O + Succinyl-CoA + 2,3,4,5-Tetrahydrodipicolinate → CoA + N-Succinyl-2-L-amino-6-oxoheptanedioate in the cytosol. Tetrahydrodipicolinate succinylase (EC 2.3.1.117), encoded by G_PA14_16950 [HZ99_24110].

Genes: G_PA14_52580, G_PA14_69670, G_PA14_69690, G_PA14_62940, G_PA14_51270, G_PA14_72510, G_PA14_41830, G_PA14_41020, G_PA14_49380, G_PA14_17030, G_PA14_06920, G_PA14_16950, G_PA14_16090, G_PA14_23800, G_PA_s0001, G_PA14_16070

Subsystem: Threonine and Lysine Metabolism